chitin degradation II (Vibrio) in an organism or community that the file does not name
Subsystem of SGB_006 (petemeng/metagenomics-best-practices), a genome-scale metabolic model of an organism or community that the file does not name. It holds 8 reactions and 2 genes.

1. chitobiose N-acetylglucosaminohydrolase, EC 3.2.1.52
   H2O + Chitobiose → 2 N-Acetyl-D-glucosamine  (cytosol)
   Genes: SGB_006__k141_11416_3 or SGB_006__k141_8422_3
   KEGG R00022, R06141; MetaNetX MNXR95628

2. beta-D-Galactosyl-1,4-beta-D-glucosylceramide N-acetylhexosaminohydrolase, EC 3.2.1.52
   H2O + GA2 → LacCer + N-Acetyl-D-chondrosamine  (cytosol)
   Genes: SGB_006__k141_11416_3 or SGB_006__k141_8422_3
   KEGG R03492, R06001; MetaNetX MNXR108207

3. Trihexosylceramide N-acetylhexosaminohydrolase, EC 3.2.1.52
   H2O + Globoside → N-Acetyl-D-chondrosamine + Trihexosylceramide  (cytosol)
   Genes: SGB_006__k141_11416_3 or SGB_006__k141_8422_3
   KEGG R04184, R05963; MetaNetX MNXR108717

4. N-Acetyl-D-galactosaminyl-(N-acetylneuraminyl)-D-galactosyl-D- glucosylceramide N-acetylhexosaminohydrolase, EC 3.2.1.52
   H2O + GM2 → N-Acetyl-D-chondrosamine + GM3  (cytosol)
   Genes: SGB_006__k141_11416_3 or SGB_006__k141_8422_3
   KEGG R04586, R06004; MetaNetX MNXR108983

5. chitobiose N-acetylglucosaminohydrolase, EC 3.2.1.52
   H2O + Chitobiose → 2 N-Acetyl-beta-D-glucosamine  (cytosol)
   Genes: SGB_006__k141_11416_3 or SGB_006__k141_8422_3

6. beta-D-Galactosyl-1,4-beta-D-glucosylceramide N-acetylhexosaminohydrolase, EC 3.2.1.52
   H2O + GA2 → LacCer + N-Acetyl-beta-D-galactosamine  (cytosol)
   Genes: SGB_006__k141_11416_3 or SGB_006__k141_8422_3

7. Trihexosylceramide N-acetylhexosaminohydrolase, EC 3.2.1.52
   H2O + Globoside → Trihexosylceramide + N-Acetyl-beta-D-galactosamine  (cytosol)
   Genes: SGB_006__k141_11416_3 or SGB_006__k141_8422_3

8. N-Acetyl-D-galactosaminyl-(N-acetylneuraminyl)-D-galactosyl-D- glucosylceramide N-acetylhexosaminohydrolase, EC 3.2.1.52
   H2O + GM2 → GM3 + N-Acetyl-beta-D-galactosamine  (cytosol)
   Genes: SGB_006__k141_11416_3 or SGB_006__k141_8422_3

Genes: SGB_006__k141_11416_3, SGB_006__k141_8422_3